A KEGG organism pathway
Organism: Xanthomonas oryzae pv. oryzicola CFBP7342 (Prokaryotes > Bacteria > other Gammaproteobacteria > Xanthomonas)
The steps and any description are KEGG's general ones. This genome's genes are matched to them by orthology.
Only part of this genome's gene assignments is listed here.

[Reaction sequence 1]
Step 1: Pyruvate => (S)-2-Acetolactate. (S)-2-Acetolactate + CO2 <=> 2 Pyruvate (R00226, EC 2.2.1.6). Catalysed by acetolactate synthase I/II/III large subunit: BE73_17600; acetolactate synthase II small subunit: BE73_17605.
Step 2: (S)-2-Acetolactate <=> 3-Hydroxy-3-methyl-2-oxobutanoic acid (R05071, EC 1.1.1.86). Catalysed by ketol-acid reductoisomerase: BE73_17595.
Step 3: 3-Hydroxy-3-methyl-2-oxobutanoic acid <=> (R)-2,3-Dihydroxy-3-methylbutanoate. (R)-2,3-Dihydroxy-3-methylbutanoate + NADP+ <=> 3-Hydroxy-3-methyl-2-oxobutanoic acid + NADPH + H+ (R04440, EC 1.1.1.86). Catalysed by ketol-acid reductoisomerase: BE73_17595.
* Alternative to steps 2-3: (S)-2-Acetolactate => (R)-2,3-Dihydroxy-3-methylbutanoate. (R)-2,3-Dihydroxy-3-methylbutanoate + NADP+ <=> (S)-2-Acetolactate + NADPH + H+ (R04439, EC 1.1.1.86). Catalysed by ketol-acid reductoisomerase: BE73_17595.
Step 4: (R)-2,3-Dihydroxy-3-methylbutanoate => 3-Methyl-2-oxobutanoic acid. (R)-2,3-Dihydroxy-3-methylbutanoate <=> 3-Methyl-2-oxobutanoic acid + H2O (R04441, EC 4.2.1.9). Catalysed by dihydroxy-acid dehydratase: BE73_00695.
Step 5: 3-Methyl-2-oxobutanoic acid => L-Valine. L-Valine + 2-Oxoglutarate <=> 3-Methyl-2-oxobutanoic acid + L-Glutamate (R01214, EC 2.6.1.42). Catalysed by branched-chain amino acid aminotransferase: BE73_19505.
Step 6: New starting compound: 2-Oxobutanoate => (S)-2-Aceto-2-hydroxybutanoate. Pyruvate + 2-Oxobutanoate <=> (S)-2-Aceto-2-hydroxybutanoate + CO2 (R08648, EC 2.2.1.6). Catalysed by acetolactate synthase I/II/III large subunit: BE73_17600; acetolactate synthase II small subunit: BE73_17605.
Step 7: (S)-2-Aceto-2-hydroxybutanoate <=> (R)-3-Hydroxy-3-methyl-2-oxopentanoate (R05069, EC 1.1.1.86). Catalysed by ketol-acid reductoisomerase: BE73_17595.
Step 8: (R)-3-Hydroxy-3-methyl-2-oxopentanoate <=> (R)-2,3-Dihydroxy-3-methylpentanoate. (R)-2,3-Dihydroxy-3-methylpentanoate + NADP+ <=> (R)-3-Hydroxy-3-methyl-2-oxopentanoate + NADPH + H+ (R05068, EC 1.1.1.86). Catalysed by ketol-acid reductoisomerase: BE73_17595.
Step 9: (R)-2,3-Dihydroxy-3-methylpentanoate => (S)-3-Methyl-2-oxopentanoic acid. (R)-2,3-Dihydroxy-3-methylpentanoate <=> (S)-3-Methyl-2-oxopentanoic acid + H2O (R05070, EC 4.2.1.9). Catalysed by dihydroxy-acid dehydratase: BE73_00695.
Step 10: (S)-3-Methyl-2-oxopentanoic acid => L-Isoleucine. L-Isoleucine + 2-Oxoglutarate <=> (S)-3-Methyl-2-oxopentanoic acid + L-Glutamate (R02199, EC 2.6.1.42). Catalysed by branched-chain amino acid aminotransferase: BE73_19505.

[Reaction sequence 2]
Step 1: 3-Methyl-2-oxobutanoic acid + Acetyl-CoA => alpha-Isopropylmalate. alpha-Isopropylmalate + CoA <=> Acetyl-CoA + 3-Methyl-2-oxobutanoic acid + H2O (R01213, EC 2.3.3.13). Catalysed by 2-isopropylmalate synthase: BE73_17615.
Step 2: alpha-Isopropylmalate <=> (2R,3S)-3-Isopropylmalate. alpha-Isopropylmalate <=> 2-Isopropylmaleate + H2O (R03968, EC 4.2.1.33). Catalysed by 3-isopropylmalate/(R)-2-methylmalate dehydratase large subunit: BE73_17635; 3-isopropylmalate/(R)-2-methylmalate dehydratase small subunit: BE73_17630. Then: (2R,3S)-3-Isopropylmalate <=> 2-Isopropylmaleate + H2O (R04001, EC 4.2.1.33). Catalysed by 3-isopropylmalate/(R)-2-methylmalate dehydratase large subunit: BE73_17635; 3-isopropylmalate/(R)-2-methylmalate dehydratase small subunit: BE73_17630.
Step 3: (2R,3S)-3-Isopropylmalate => 4-Methyl-2-oxopentanoate. (2R,3S)-3-Isopropylmalate + NAD+ <=> (2S)-2-Isopropyl-3-oxosuccinate + NADH + H+ (R04426, EC 1.1.1.85). Catalysed by 3-isopropylmalate dehydrogenase: BE73_17620. Then: 4-Methyl-2-oxopentanoate + CO2 <=> (2S)-2-Isopropyl-3-oxosuccinate (R01652). Non-enzymatic.

[Reaction sequence 3 (genes listed for only part of it)]
Step 1: Pyruvate => (R)-2-Methylmalate. Reaction R07399.
Step 2: (R)-2-Methylmalate => 2-Methylmaleate. (R)-2-Methylmalate <=> 2-Methylmaleate + H2O (R03896, EC 4.2.1.35). Catalysed by 3-isopropylmalate/(R)-2-methylmalate dehydratase large subunit: BE73_17635; 3-isopropylmalate/(R)-2-methylmalate dehydratase small subunit: BE73_17630.
Step 3: 2-Methylmaleate => D-erythro-3-Methylmalate. 2-Methylmaleate + H2O <=> D-erythro-3-Methylmalate (R03898, EC 4.2.1.35). Catalysed by 3-isopropylmalate/(R)-2-methylmalate dehydratase large subunit: BE73_17635; 3-isopropylmalate/(R)-2-methylmalate dehydratase small subunit: BE73_17630.
Step 4: D-erythro-3-Methylmalate => 2-Oxobutanoate. 2-Oxobutanoate + CO2 + NADH + H+ <=> D-erythro-3-Methylmalate + NAD+ (R00994, EC 1.1.1.85). Catalysed by 3-isopropylmalate dehydrogenase: BE73_17620.

[Further reactions]
* L-Threonine => 2-Oxobutanoate. L-Threonine <=> 2-Oxobutanoate + Ammonia (R00996, EC 4.3.1.19). Catalysed by threonine dehydratase: BE73_00915, BE73_17610.
* 3-Methyl-2-oxobutanoic acid <=> L-Valine. L-Valine + Pyruvate <=> 3-Methyl-2-oxobutanoic acid + L-Alanine (R01215, EC 2.6.1.66). Catalysed by alanine-synthesizing transaminase: BE73_17830.
* 3-Methyl-2-oxobutanoic acid => L-Valine. L-Valine + H2O + NAD+ <=> 3-Methyl-2-oxobutanoic acid + Ammonia + NADH + H+ (R01434, EC 1.4.1.9). Catalysed by leucine dehydrogenase: BE73_07015.
* (S)-3-Methyl-2-oxopentanoic acid => L-Isoleucine. L-Isoleucine + NAD+ + H2O <=> (S)-3-Methyl-2-oxopentanoic acid + Ammonia + NADH + H+ (R02196, EC 1.4.1.9). Catalysed by leucine dehydrogenase: BE73_07015.
* L-Leucine <=> 4-Methyl-2-oxopentanoate. L-Leucine + H2O + NAD+ <=> 4-Methyl-2-oxopentanoate + Ammonia + NADH + H+ (R01088, EC 1.4.1.9). Catalysed by leucine dehydrogenase: BE73_07015.
* L-Leucine <=> 4-Methyl-2-oxopentanoate. L-Leucine + 2-Oxoglutarate <=> 4-Methyl-2-oxopentanoate + L-Glutamate (R01090, EC 2.6.1.42). Catalysed by branched-chain amino acid aminotransferase: BE73_19505.

The pathway described above: Valine, leucine and isoleucine biosynthesis - Xanthomonas oryzae pv. oryzicola CFBP7342
KEGG pathway xoz00290
Class: Metabolism > Amino acid metabolism

[Modules complete in this genome]
* Valine/isoleucine biosynthesis, pyruvate => valine / 2-oxobutanoate => isoleucine (M00019)
* Isoleucine biosynthesis, threonine => 2-oxobutanoate => isoleucine (M00570)
* Leucine biosynthesis, 2-oxoisovalerate => 2-oxoisocaproate (M00432)
